AGORA2 Lactobacillus plantarum subsp plantarum NC8: Transport, extracellular (part 1 of 2)
Organism: Lactobacillus plantarum subsp plantarum NC8
181 reactions and 203 genes.
Reactions are grouped by the subsystem they have in other AGORA2 strains.

1. 3-Hydroxyphenylacetate transport in via proton symport reversible (33HPHACt2r)
   3-Hydroxyphenylacetate [extracellular] + proton [extracellular] <=> 3-Hydroxyphenylacetate [cytoplasm] + proton [cytoplasm]

2. (3,4-dihydroxyphenyl)acetate transport in via proton symport reversible (34DHPHAt2r)
   (3,4-dihydroxyphenyl)acetate [extracellular] + proton [extracellular] <=> (3,4-dihydroxyphenyl)acetate [cytoplasm] + proton [cytoplasm]

3. 4-aminobenzoic acid transport via proton symport (4ABZt2)
   4-Aminobenzoate [extracellular] + proton [extracellular] => 4-Aminobenzoate [cytoplasm] + proton [cytoplasm]

4. Acetaldehyde Reversible Transport (ACALDt)
   Acetaldehyde [extracellular] <=> Acetaldehyde [cytoplasm]

5. N-Acetyl-D-glucosamine transport via PEP:Pyr PTS (ACGApts), EC 2.7.1.69
   N-acetyl-D-glucosamine [extracellular] + Phosphoenolpyruvate [cytoplasm] => N-acetyl-D-glucosamine 6-phosphate(2-) [cytoplasm] + Pyruvate [cytoplasm]
   Genes: unknown gene and NC8_RS00055 and NC8_RS00055 and NC8_RS08250

6. acetate transporter (ACtr)
   Acetate [extracellular] <=> Acetate [cytoplasm]

7. 2-oxoglutarate reversible transport via symport (AKGt2r)
   2-Oxoglutarate [extracellular] + proton [extracellular] <=> 2-Oxoglutarate [cytoplasm] + proton [cytoplasm]
   Genes: NC8_RS07535 or NC8_RS07480 or NC8_RS03170

8. L-alanyl-L-aspartate transport via ABC system (ALAASPabc)
   L-alanyl-L-aspartate [extracellular] + ATP [cytoplasm] + Water [cytoplasm] => ADP [cytoplasm] + L-alanyl-L-aspartate [cytoplasm] + proton [cytoplasm] + hydrogenphosphate [cytoplasm]
   Genes: NC8_RS08220 or NC8_RS08210 or NC8_RS08215 or NC8_RS03745 or NC8_RS03750 or NC8_RS08200 or NC8_RS06245 or NC8_RS02830 or NC8_RS03315 or NC8_RS02920

9. L-alanyl-L-glutamine transport via ABC system (ALAGLNabc)
   L-alanyl-L-glutamine [extracellular] + ATP [cytoplasm] + Water [cytoplasm] => ADP [cytoplasm] + L-alanyl-L-glutamine [cytoplasm] + proton [cytoplasm] + hydrogenphosphate [cytoplasm]
   Genes: NC8_RS08220 or NC8_RS08210 or NC8_RS08215 or NC8_RS02830 or NC8_RS03315 or NC8_RS02920 or NC8_RS03745 or NC8_RS03750 or NC8_RS08200 or NC8_RS06245

10. L-alanyl-L-glutamate transport via ABC system (ALAGLUabc)
   L-alanyl-L-glutamate [extracellular] + ATP [cytoplasm] + Water [cytoplasm] => ADP [cytoplasm] + L-alanyl-L-glutamate [cytoplasm] + proton [cytoplasm] + hydrogenphosphate [cytoplasm]
   Genes: NC8_RS08220 or NC8_RS08210 or NC8_RS08215 or NC8_RS03750 or NC8_RS03745 or NC8_RS06245 or NC8_RS08200 or NC8_RS02830 or NC8_RS03315 or NC8_RS02920

11. L-alanylglycine transport via ABC system (ALAGLYabc)
   L-alanylglycine [extracellular] + ATP [cytoplasm] + Water [cytoplasm] => ADP [cytoplasm] + L-alanylglycine [cytoplasm] + proton [cytoplasm] + hydrogenphosphate [cytoplasm]
   Genes: NC8_RS08220 or NC8_RS08210 or NC8_RS08215 or NC8_RS08200 or NC8_RS06245 or NC8_RS03745 or NC8_RS03750 or NC8_RS03315 or NC8_RS02920 or NC8_RS02830

12. L-alanyl-L-histidine transport via ABC system (ALAHISabc)
   L-alanyl-L-histidine [extracellular] + ATP [cytoplasm] + Water [cytoplasm] => ADP [cytoplasm] + L-alanyl-L-histidine [cytoplasm] + proton [cytoplasm] + hydrogenphosphate [cytoplasm]
   Genes: NC8_RS08220 or NC8_RS08210 or NC8_RS08215 or NC8_RS03750 or NC8_RS03745 or NC8_RS06245 or NC8_RS08200 or NC8_RS02830 or NC8_RS02920 or NC8_RS03315

13. L-alanyl-L-leucine transport via ABC system (ALALEUabc)
   L-alanyl-L-leucine [extracellular] + ATP [cytoplasm] + Water [cytoplasm] => ADP [cytoplasm] + L-alanyl-L-leucine [cytoplasm] + proton [cytoplasm] + hydrogenphosphate [cytoplasm]
   Genes: NC8_RS08220 or NC8_RS08210 or NC8_RS08215 or NC8_RS06245 or NC8_RS08200 or NC8_RS03750 or NC8_RS03745 or NC8_RS02920 or NC8_RS03315 or NC8_RS02830

14. Transport of Alanine via Pat4 (ALAPAT4te)
   L-alanine [extracellular] <=> L-alanine [cytoplasm]
   Genes: 1036177.3.314.peg or 1036177.3.2126.peg or 1036177.3.2541.peg

15. L-alanyl-L-threonine transport via ABC system (ALATHRabc)
   L-alanyl-L-threonine [extracellular] + ATP [cytoplasm] + Water [cytoplasm] => ADP [cytoplasm] + L-alanyl-L-threonine [cytoplasm] + proton [cytoplasm] + hydrogenphosphate [cytoplasm]
   Genes: NC8_RS08220 or NC8_RS08210 or NC8_RS08215 or NC8_RS02830 or NC8_RS03315 or NC8_RS02920 or NC8_RS03745 or NC8_RS03750 or NC8_RS08200 or NC8_RS06245

16. L-alanine transport in via proton symport (ALAt2)
   L-alanine [extracellular] + proton [extracellular] => L-alanine [cytoplasm] + proton [cytoplasm]

17. Allatoin transport in via proton symport (ALLTNt2r)
   Allantoin [extracellular] + proton [extracellular] <=> Allantoin [cytoplasm] + proton [cytoplasm]
   Genes: NC8_RS01625

18. arbutin transport via PEP:Pyr PTS (ARBTpts)
   Arbutin [extracellular] + Phosphoenolpyruvate [cytoplasm] => Arbutin 6-phosphate [cytoplasm] + Pyruvate [cytoplasm]
   Genes: unknown gene and (NC8_RS06675 or NC8_RS02215 or NC8_RS02150) and (NC8_RS02150 or NC8_RS02215 or NC8_RS06675) and NC8_RS08250 and (NC8_RS02150 or NC8_RS06675 or NC8_RS02215)

19. L-arabinose transport via ABC system (ARBabc), EC 3.6.3.17
   L-arabinose [extracellular] + ATP [cytoplasm] + Water [cytoplasm] => ADP [cytoplasm] + L-arabinose [cytoplasm] + proton [cytoplasm] + hydrogenphosphate [cytoplasm]
   Genes: (NC8_RS02650 and NC8_RS02645 and NC8_RS02655) or NC8_RS03670 or NC8_RS02615

20. L-arabinose transport via proton symport (ARBt2r)
   L-arabinose [extracellular] + proton [extracellular] <=> L-arabinose [cytoplasm] + proton [cytoplasm]
   Genes: NC8_RS02350

21. L-arginine transport via ABC system (ARGabc), EC 3.6.3.21
   L-arginine [extracellular] + ATP [cytoplasm] + Water [cytoplasm] => ADP [cytoplasm] + L-arginine [cytoplasm] + proton [cytoplasm] + hydrogenphosphate [cytoplasm]
   Genes: 1036177.3.2430_30.peg

22. L-asparagine reversible transport via proton symport (ASNt2r)
   L-asparagine [extracellular] + proton [extracellular] <=> L-asparagine [cytoplasm] + proton [cytoplasm]

23. Bile acid transport, cholate (BIACt1)
   Cholate [extracellular] + proton [extracellular] <=> Cholate [cytoplasm] + proton [cytoplasm]

24. Bile acid transport, chenodeoxycholate (BIACt2)
   chenodeoxycholate [extracellular] + proton [extracellular] <=> chenodeoxycholate [cytoplasm] + proton [cytoplasm]

25. Biotin transport via ABC system (BTNabc)
   ATP [cytoplasm] + Biotin [extracellular] + Water [cytoplasm] => ADP [cytoplasm] + Biotin [cytoplasm] + proton [cytoplasm] + hydrogenphosphate [cytoplasm]
   Genes: 1036177.3.897_16.peg

26. butanesulfonate transport via ABC system (BUTSO3abc)
   ATP [cytoplasm] + butanesulfonate [extracellular] + Water [cytoplasm] => ADP [cytoplasm] + butanesulfonate [cytoplasm] + proton [cytoplasm] + hydrogenphosphate [cytoplasm]
   Genes: unknown gene and NC8_RS05080 and NC8_RS05085

27. Benzamide transport via proton symport (BZAMt2r)
   Benzamide [extracellular] + proton [extracellular] <=> Benzamide [cytoplasm] + proton [cytoplasm]

28. beta-glucuronidase reaction product export Benzoate (BZte)
   benzoate [cytoplasm] => benzoate [extracellular]

29. Calcium transport via proton antiport, irreversible (CAt4i)
   calcium(2+) [extracellular] + proton [cytoplasm] => calcium(2+) [cytoplasm] + proton [extracellular]

30. cadmium transport out via ABC system (CD2abc1), EC 3.6.3.3, 3.6.3.46
   ATP [cytoplasm] + Cadmium [cytoplasm] + Water [cytoplasm] => ADP [cytoplasm] + Cadmium [extracellular] + proton [cytoplasm] + hydrogenphosphate [cytoplasm]
   Genes: NC8_RS01585 or NC8_RS01450 or NC8_RS00390

31. cadmium transport out via antiport, reversible (CD2t6r)
   Cadmium [cytoplasm] + proton [extracellular] + potassium [extracellular] <=> Cadmium [extracellular] + proton [cytoplasm] + potassium [cytoplasm]
   Genes: NC8_RS01310

32. potassium transport via uniport reversible (facilitated diffusion) (Kt1r)
   potassium [extracellular] <=> potassium [cytoplasm]

33. potassium proton antiporter irreversible (Kt3)
   proton [extracellular] + potassium [cytoplasm] => proton [cytoplasm] + potassium [extracellular]
   Genes: NC8_RS12115 or NC8_RS12110

34. Zinc transport out via antiport (ZN2t4)
   proton [extracellular] + potassium [extracellular] + Zinc [cytoplasm] <=> proton [cytoplasm] + potassium [cytoplasm] + Zinc [extracellular]
   Genes: NC8_RS01310

35. zinc transport via ABC system (ZNabc), EC 3.6.3.5
   ATP [cytoplasm] + Water [cytoplasm] + Zinc [extracellular] => ADP [cytoplasm] + proton [cytoplasm] + hydrogenphosphate [cytoplasm] + Zinc [cytoplasm]
   Genes: NC8_RS04895 and (NC8_RS01365 or NC8_RS00255) and NC8_RS04890

36. cellobiose transport via PEPPyr PTS (CELBpts)
   cellobiose [extracellular] + Phosphoenolpyruvate [cytoplasm] => 6-Phospho-beta-D-glucosyl-(1,4)-D-glucose [cytoplasm] + Pyruvate [cytoplasm]
   Genes: ((NC8_RS14265 or NC8_RS08770) and (NC8_RS04080 or NC8_RS00710 or NC8_RS08780 or NC8_RS04770 or celB or NC8_RS00215 or NC8_RS07785 or NC8_RS04785 or NC8_RS02125)) or NC8_RS14270 or NC8_RS00210 or NC8_RS08775

37. L-cysteinylglycine transport via ABC system (CGLYabc)
   ATP [cytoplasm] + L-cysteinylglycine [extracellular] + Water [cytoplasm] => ADP [cytoplasm] + L-cysteinylglycine [cytoplasm] + proton [cytoplasm] + hydrogenphosphate [cytoplasm]
   Genes: NC8_RS08220 or NC8_RS08210 or NC8_RS08215 or NC8_RS08200 or NC8_RS06245 or NC8_RS03745 or NC8_RS03750 or NC8_RS03315 or NC8_RS02920 or NC8_RS02830

38. choline transport via ABC system (CHLabc)
   ATP [cytoplasm] + Choline [extracellular] + Water [cytoplasm] => ADP [cytoplasm] + Choline [cytoplasm] + proton [cytoplasm] + hydrogenphosphate [cytoplasm]
   Genes: NC8_RS09550 and NC8_RS09540 and NC8_RS09545 and NC8_RS09555

39. choline transport via proton symport, reversible (CHLt2r)
   Choline [extracellular] + proton [extracellular] <=> Choline [cytoplasm] + proton [cytoplasm]
   Genes: NC8_RS01445

40. Choline ABC transport (CHOLabc)
   ATP [cytoplasm] + Choline sulfate [extracellular] + Water [cytoplasm] => ADP [cytoplasm] + Choline sulfate [cytoplasm] + proton [cytoplasm] + hydrogenphosphate [cytoplasm]
   Genes: NC8_RS09555 and NC8_RS09545 and NC8_RS09540 and NC8_RS09550

41. CO2 Transporter via Diffusion (CO2t)
   Carbon dioxide [extracellular] <=> Carbon dioxide [cytoplasm]

42. cobalt transport in/out via permease (no H+) (COBALTt5)
   Co2+ [cytoplasm] <=> Co2+ [extracellular]
   Genes: NC8_RS13470 or NC8_RS12235

43. L-carnitine transport via ABC system (CRNabc)
   ATP [cytoplasm] + L-Carnitine [extracellular] + Water [cytoplasm] => ADP [cytoplasm] + L-Carnitine [cytoplasm] + proton [cytoplasm] + hydrogenphosphate [cytoplasm]
   Genes: NC8_RS09540 and NC8_RS09545 and NC8_RS09555 and NC8_RS09550

44. cytosine transport in via proton symport (CSNt2)
   cytosine [extracellular] + proton [extracellular] => cytosine [cytoplasm] + proton [cytoplasm]
   Genes: (unknown gene and WP_003643517.1) or NC8_RS01625

45. L-cysteine reversible transport via proton symport (CYSt2r)
   L-cysteine [extracellular] + proton [extracellular] <=> L-cysteine [cytoplasm] + proton [cytoplasm]

46. D-Alanine Transport via Proton Symport (DALAt2r)
   D-alanine [extracellular] + proton [extracellular] <=> D-alanine [cytoplasm] + proton [cytoplasm]
   Genes: NC8_RS12495 or NC8_RS01490 or NC8_RS10385 or ((NC8_RS12495 or NC8_RS01490 or NC8_RS10385) and unknown gene)

47. Deoxycholate exporter (DCAT)
   deoxycholic acid [cytoplasm] + proton [cytoplasm] <=> deoxycholic acid [extracellular] + proton [extracellular]

48. Dextrin uptake via ABC transporter (DEXTRINabc)
   ATP [cytoplasm] + Dextrin [extracellular] + Water [cytoplasm] => ADP [cytoplasm] + Dextrin [cytoplasm] + proton [cytoplasm] + hydrogenphosphate [cytoplasm]

49. Deoxyribose transport via ABC system (DRIBabc)
   ATP [cytoplasm] + 2-deoxy-D-ribose [extracellular] + Water [cytoplasm] => ADP [cytoplasm] + 2-deoxy-D-ribose [cytoplasm] + proton [cytoplasm] + hydrogenphosphate [cytoplasm]
   Genes: unknown genes and NC8_RS02725

50. d_Serine transport via proton symport (DSERt2r)
   proton [extracellular] + D-serine [extracellular] <=> proton [cytoplasm] + D-serine [cytoplasm]
   Genes: NC8_RS12495 or NC8_RS01490 or NC8_RS10385

51. D-Lactate Transport via Proton Symport (D_LACt2)
   proton [extracellular] + D-lactate [extracellular] <=> proton [cytoplasm] + D-lactate [cytoplasm]

52. ethanesulfonate transport via ABC system (ETHSO3abc)
   ATP [cytoplasm] + ethanesulfonate [extracellular] + Water [cytoplasm] => ADP [cytoplasm] + ethanesulfonate [cytoplasm] + proton [cytoplasm] + hydrogenphosphate [cytoplasm]
   Genes: NC8_RS05085 and unknown gene and NC8_RS05080

53. ethanol reversible transport via proton symport (ETOHt2r)
   Ethanol [extracellular] + proton [extracellular] <=> Ethanol [cytoplasm] + proton [cytoplasm]

54. iron (II) transport via ABC system (FE2abc)
   ATP [cytoplasm] + Fe2+ [extracellular] + Water [cytoplasm] => ADP [cytoplasm] + Fe2+ [cytoplasm] + proton [cytoplasm] + hydrogenphosphate [cytoplasm]
   Genes: WP_003644282.1 or NC8_RS09075

55. iron (III) transport via ABC system (FE3abc), EC 3.6.3.30
   ATP [cytoplasm] + Fe3+ [extracellular] + Water [cytoplasm] => ADP [cytoplasm] + Fe3+ [cytoplasm] + proton [cytoplasm] + hydrogenphosphate [cytoplasm]

56. Ferrichrome transport via ABC module (FECRMabc)
   ATP [cytoplasm] + Ferrichrome [extracellular] + Water [cytoplasm] => ADP [cytoplasm] + Ferrichrome [cytoplasm] + proton [cytoplasm] + hydrogenphosphate [cytoplasm]
   Genes: NC8_RS00605 and unknown genes

57. Folate Transport by ABCa11 (FOLABCCte)
   ATP [cytoplasm] + Folate [cytoplasm] + Water [cytoplasm] => ADP [cytoplasm] + Folate [extracellular] + proton [cytoplasm] + hydrogenphosphate [cytoplasm]
   Genes: 1036177.3.494_25.peg or 1036177.3.750_25.peg

58. Folate secretion (FOLte)
   Folate [cytoplasm] => Folate [extracellular]

59. formate transport via diffusion (FORt)
   Formate [extracellular] <=> Formate [cytoplasm]

60. D-fructose transport via PEP:Pyr PTS (FRUpts)
   D-Fructose [extracellular] + Phosphoenolpyruvate [cytoplasm] => D-Fructose 1-phosphate [cytoplasm] + Pyruvate [cytoplasm]
   Genes: NC8_RS11790 and NC8_RS11790 and NC8_RS08250 and NC8_RS11790 and unknown gene

61. Transport of D-Fructose via Uniport (FRUt1r)
   D-Fructose [extracellular] <=> D-Fructose [cytoplasm]

62. Galactitol transport via PEP:Pyr PTS (GALTpts)
   galactitol [extracellular] + Phosphoenolpyruvate [cytoplasm] => Galactitol 1-phosphate [cytoplasm] + Pyruvate [cytoplasm]
   Genes: unknown gene and NC8_RS02300 and NC8_RS02310 and NC8_RS02305 and NC8_RS08250

63. Galactose Transport (Uniport) (GALt1r)
   D-Galactose [extracellular] <=> D-Galactose [cytoplasm]

64. D-Galactose Transport via Proton Symport (GALt2_2i)
   D-Galactose [extracellular] + 2 proton [extracellular] => D-Galactose [cytoplasm] + 2 proton [cytoplasm]
   Genes: NC8_RS02350

65. D-glucosamine transport via PEP:Pyr PTS (GAMpts)
   D-Glucosamine [extracellular] + Phosphoenolpyruvate [cytoplasm] => D-Glucosamine 6-phosphate [cytoplasm] + Pyruvate [cytoplasm]
   Genes: unknown gene and NC8_RS08250

66. D-gluconate transport via proton symport, reversible (GLCNt2r)
   D-gluconate [extracellular] + proton [extracellular] <=> D-gluconate [cytoplasm] + proton [cytoplasm]
   Genes: NC8_RS08150

67. D-glucose transport via ABC system (GLCabc), EC 3.6.3.17
   ATP [cytoplasm] + D-glucose [extracellular] + Water [cytoplasm] => ADP [cytoplasm] + D-glucose [cytoplasm] + proton [cytoplasm] + hydrogenphosphate [cytoplasm]
   Genes: (NC8_RS02650 and NC8_RS02645 and NC8_RS02655) or NC8_RS03670 or NC8_RS02615

68. D-glucose transport via PEP:Pyr PTS (GLCpts)
   D-glucose [extracellular] + Phosphoenolpyruvate [cytoplasm] => D-Glucose 6-phosphate [cytoplasm] + Pyruvate [cytoplasm]
   Genes: (NC8_RS06665 and NC8_RS06665 and NC8_RS06665) or (NC8_RS06665 and NC8_RS06665 and NC8_RS06665 and NC8_RS08250 and unknown gene) or (NC8_RS13340 and NC8_RS13340)

69. L-glutamate transport via proton symport, reversible (GLUt2r)
   L-glutamate [extracellular] + proton [extracellular] <=> L-glutamate [cytoplasm] + proton [cytoplasm]
   Genes: NC8_RS14435

70. Glycyl-L-asparagine transport via ABC system (GLYASNabc)
   ATP [cytoplasm] + Glycyl-L-asparagine [extracellular] + Water [cytoplasm] => ADP [cytoplasm] + Glycyl-L-asparagine [cytoplasm] + proton [cytoplasm] + hydrogenphosphate [cytoplasm]
   Genes: NC8_RS08220 or NC8_RS08210 or NC8_RS08215 or NC8_RS03315 or NC8_RS02920 or NC8_RS02830 or NC8_RS08200 or NC8_RS06245 or NC8_RS03745 or NC8_RS03750

71. Glycyl-L-aspartate transport via ABC system (GLYASPabc)
   ATP [cytoplasm] + Glycyl-L-aspartate [extracellular] + Water [cytoplasm] => ADP [cytoplasm] + Glycyl-L-aspartate [cytoplasm] + proton [cytoplasm] + hydrogenphosphate [cytoplasm]
   Genes: NC8_RS08220 or NC8_RS08210 or NC8_RS08215 or NC8_RS03745 or NC8_RS03750 or NC8_RS08200 or NC8_RS06245 or NC8_RS02830 or NC8_RS02920 or NC8_RS03315

72. Glycine betaine transport via ABC system (GLYBabc)
   ATP [cytoplasm] + glycine betaine [extracellular] + Water [cytoplasm] => ADP [cytoplasm] + glycine betaine [cytoplasm] + proton [cytoplasm] + hydrogenphosphate [cytoplasm]
   Genes: NC8_RS04480 or NC8_RS04475

73. Glycine betaine transport via proton symport, reversible (GLYBt2r)
   glycine betaine [extracellular] + proton [extracellular] <=> glycine betaine [cytoplasm] + proton [cytoplasm]
   Genes: NC8_RS01445

74. sn-Glycerol 3-phosphate transport via ABC system (GLYC3Pabc), EC 3.6.3.20
   ATP [cytoplasm] + Glycerol 3-phosphate [extracellular] + Water [cytoplasm] => ADP [cytoplasm] + Glycerol 3-phosphate [cytoplasm] + proton [cytoplasm] + hydrogenphosphate [cytoplasm]
   Genes: NC8_RS08510 or NC8_RS08525 or NC8_RS08520 or NC8_RS08515

75. Gly-Cys ABC transporter (GLYCYSabc)
   ATP [cytoplasm] + Gly-Cys [extracellular] + Water [cytoplasm] => ADP [cytoplasm] + Gly-Cys [cytoplasm] + proton [cytoplasm] + hydrogenphosphate [cytoplasm]
   Genes: NC8_RS08220 or NC8_RS08210 or NC8_RS08215 or NC8_RS03315 or NC8_RS02920 or NC8_RS02830 or NC8_RS06245 or NC8_RS08200 or NC8_RS03750 or NC8_RS03745

76. Glycerol Transport via Channel (GLYCt)
   Glycerol [cytoplasm] <=> Glycerol [extracellular]
   Genes: NC8_RS03380 or NC8_RS07830 or NC8_RS01825 or larD or NC8_RS04500 or larD or NC8_RS03625

77. Glycyl-L-glutamine transport via ABC system (GLYGLNabc)
   ATP [cytoplasm] + Glycyl-L-glutamine [extracellular] + Water [cytoplasm] => ADP [cytoplasm] + Glycyl-L-glutamine [cytoplasm] + proton [cytoplasm] + hydrogenphosphate [cytoplasm]
   Genes: NC8_RS08220 or NC8_RS08210 or NC8_RS08215 or NC8_RS02830 or NC8_RS03315 or NC8_RS02920 or NC8_RS03745 or NC8_RS03750 or NC8_RS08200 or NC8_RS06245

78. Glycyl-L-glutamate transport via ABC system (GLYGLUabc)
   ATP [cytoplasm] + Glycyl-L-glutamate [extracellular] + Water [cytoplasm] => ADP [cytoplasm] + Glycyl-L-glutamate [cytoplasm] + proton [cytoplasm] + hydrogenphosphate [cytoplasm]
   Genes: NC8_RS08220 or NC8_RS08210 or NC8_RS08215 or NC8_RS02830 or NC8_RS03315 or NC8_RS02920 or NC8_RS03745 or NC8_RS03750 or NC8_RS08200 or NC8_RS06245

79. Transport of Glycylleucine by the Apical Pept1 Amino Acid Transporters (GLYLEUPEPT1tc)
   Glycylleucine [extracellular] + proton [extracellular] => Glycylleucine [cytoplasm] + proton [cytoplasm]
   Genes: NC8_RS08220 or NC8_RS08210 or NC8_RS08215 or NC8_RS06245 or NC8_RS08200 or NC8_RS03750 or NC8_RS03745 or NC8_RS03315 or NC8_RS02920 or NC8_RS02830

80. Glycyl-L-methionine transport via ABC system (GLYMETabc)
   ATP [cytoplasm] + Glycyl-L-methionine [extracellular] + Water [cytoplasm] => ADP [cytoplasm] + Glycyl-L-methionine [cytoplasm] + proton [cytoplasm] + hydrogenphosphate [cytoplasm]
   Genes: NC8_RS08220 or NC8_RS08210 or NC8_RS08215 or NC8_RS06245 or NC8_RS08200 or NC8_RS03750 or NC8_RS03745 or NC8_RS03315 or NC8_RS02920 or NC8_RS02830

81. Glycyl-L-phenylalanine transport via ABC system (GLYPHEabc)
   ATP [cytoplasm] + Glycylphenylalanine [extracellular] + Water [cytoplasm] => ADP [cytoplasm] + Glycylphenylalanine [cytoplasm] + proton [cytoplasm] + hydrogenphosphate [cytoplasm]
   Genes: NC8_RS08220 or NC8_RS08210 or NC8_RS08215 or NC8_RS02830 or NC8_RS02920 or NC8_RS03315 or NC8_RS03745 or NC8_RS03750 or NC8_RS08200 or NC8_RS06245

82. Glycyl-L-proline transport via ABC system (GLYPROabc)
   ATP [cytoplasm] + Glycylproline [extracellular] + Water [cytoplasm] => ADP [cytoplasm] + Glycylproline [cytoplasm] + proton [cytoplasm] + hydrogenphosphate [cytoplasm]
   Genes: NC8_RS08220 or NC8_RS08210 or NC8_RS08215 or NC8_RS03745 or NC8_RS03750 or NC8_RS08200 or NC8_RS06245 or NC8_RS02830 or NC8_RS02920 or NC8_RS03315

83. Glycyl-L-tyrosine transport via ABC system (GLYTYRabc)
   ATP [cytoplasm] + Glycyl-L-tyrosine [extracellular] + Water [cytoplasm] => ADP [cytoplasm] + Glycyl-L-tyrosine [cytoplasm] + proton [cytoplasm] + hydrogenphosphate [cytoplasm]
   Genes: NC8_RS08220 or NC8_RS08210 or NC8_RS08215 or NC8_RS08200 or NC8_RS06245 or NC8_RS03745 or NC8_RS03750 or NC8_RS02920 or NC8_RS03315 or NC8_RS02830

84. Glycine Reversible Transport via Proton Symport (GLYt2r)
   Glycine [extracellular] + proton [extracellular] <=> Glycine [cytoplasm] + proton [cytoplasm]
   Genes: 1036177.3.2126_7.peg or 1036177.3.2541_7.peg or 1036177.3.314_7.peg

85. H2O Transport via Diffusion (H2Ot)
   Water [extracellular] <=> Water [cytoplasm]

86. Heme transport via ABC system (HEMEti), EC 3.6.3.41
   ATP [cytoplasm] + Water [cytoplasm] + Protoheme [extracellular] => ADP [cytoplasm] + proton [cytoplasm] + Protoheme [cytoplasm] + hydrogenphosphate [cytoplasm]

87. hexanesulfonate transport via ABC system (HEXSabc)
   ATP [cytoplasm] + Water [cytoplasm] + hexanesulfonate [extracellular] => ADP [cytoplasm] + proton [cytoplasm] + hexanesulfonate [cytoplasm] + hydrogenphosphate [cytoplasm]
   Genes: NC8_RS05080 and unknown gene and NC8_RS05085

88. Mercury (Hg+2) ABC transporter (HG2abc)
   ATP [cytoplasm] + Water [cytoplasm] + Hg2+ [cytoplasm] => ADP [cytoplasm] + proton [cytoplasm] + Hg2+ [extracellular] + hydrogenphosphate [cytoplasm]
   Genes: NC8_RS01450 or NC8_RS00390 or NC8_RS01585

89. Transport of L-Histidine by Y+ Transporter (HISCAT1)
   L-histidine [cytoplasm] <=> L-histidine [extracellular]
   Genes: 1036177.3.715_16.peg